One subsystem of AGORA 1.03 Gordonia terrae NBRC 100016, a genome-scale metabolic model of Gordonia terrae NBRC 100016: 18 reactions and 11 genes.

1. 1-deoxy-D-xylulose 5-phosphate synthase, EC 2.2.1.7
   Glyceraldehyde 3-phosphate + H+ + pyruvate -> CO2 + 1-deoxy-D-xylulose 5-phosphate  (cytosol)
   Genes: g.241256.CDS.577

2. 1-deoxy-D-xylulose reductoisomerase, reversible
   1-deoxy-D-xylulose 5-phosphate + H+ + NADPH <-> 2-C-methyl-D-erythritol 4-phosphate + NADP+  (cytosol)
   Genes: g.241256.CDS.653

3. 2-C-methyl-D-erythritol 4-phosphate cytidylyltransferase, EC 2.7.7.60
   2-C-methyl-D-erythritol 4-phosphate + CTP + H+ -> 4-(cytidine 5-diphospho)-2-C-methyl-D-erythritol + Diphosphate  (cytosol)
   Genes: g.241256.CDS.3456

4. 4-(cytidine 5-diphospho)-2-C-methyl-D-erythritol kinase, EC 2.7.1.148
   4-(cytidine 5-diphospho)-2-C-methyl-D-erythritol + ATP -> 2-phospho-4-(cytidine 5-diphospho)-2-C-methyl-D-erythritol + ADP + H+  (cytosol)
   Genes: g.241256.CDS.800

5. 2-C-methyl-D-erythritol 2,4-cyclodiphosphate synthase, EC 4.6.1.12
   2-phospho-4-(cytidine 5-diphospho)-2-C-methyl-D-erythritol -> 2-C-methyl-D-erythritol 2,4-cyclodiphosphate + CMP  (cytosol)
   Genes: g.241256.CDS.3656

6. 2C-methyl-D-erythritol 2,4 cyclodiphosphate dehydratase
   2-C-methyl-D-erythritol 2,4-cyclodiphosphate + NADH -> 1-hydroxy-2-methyl-2-(E)-butenyl 4-diphosphate + H2O + NAD+  (cytosol)
   Genes: g.241256.CDS.683

7. 1-hydroxy-2-methyl-2-(E)-butenyl 4-diphosphate reductase (dmpp), EC 1.17.1.2
   1-hydroxy-2-methyl-2-(E)-butenyl 4-diphosphate + H+ + NADH -> Dimethylallyl diphosphate + H2O + NAD+  (cytosol)
   Genes: g.241256.CDS.312

8. 4-hydroxy-3-methylbut-2-enyl diphosphate reductase (NADP), reversible
   1-hydroxy-2-methyl-2-(E)-butenyl 4-diphosphate + H+ + NADPH <-> Dimethylallyl diphosphate + H2O + NADP+  (cytosol)
   Genes: g.241256.CDS.312

9. 1-hydroxy-2-methyl-2-(E)-butenyl 4-diphosphate reductase (ipdp), EC 1.17.1.2
   1-hydroxy-2-methyl-2-(E)-butenyl 4-diphosphate + H+ + NADH -> H2O + Isopentenyl diphosphate + NAD+  (cytosol)
   Genes: g.241256.CDS.312

10. geranylgeranyltranstransferase, EC 2.5.1.81
   2-trans,6-trans,10-trans-geranylgeranyl diphosphate(3-) + Isopentenyl diphosphate -> all-trans-Pentaprenyl diphosphate + Diphosphate  (cytosol)
   Genes: g.241256.CDS.4644 or g.241256.CDS.1510 or g.241256.CDS.1254

11. trans-pentaprenyltranstransferase, EC 2.5.1.-
   Isopentenyl diphosphate + all-trans-Pentaprenyl diphosphate -> all-trans-Hexaprenyl diphosphate + Diphosphate  (cytosol)
   Genes: g.241256.CDS.1254 or g.241256.CDS.4644 or g.241256.CDS.1510

12. trans-hexaprenyltranstransferase, EC 2.5.1.-
   all-trans-Hexaprenyl diphosphate + Isopentenyl diphosphate -> all-trans-Heptaprenyl diphosphate + Diphosphate  (cytosol)
   Genes: g.241256.CDS.1254 or g.241256.CDS.1510 or g.241256.CDS.4644

13. all-trans-Heptaprenyltransferase
   all-trans-Heptaprenyl diphosphate + Isopentenyl diphosphate -> all-trans-Octaprenyl diphosphate + Diphosphate  (cytosol)
   Genes: g.241256.CDS.4644 or g.241256.CDS.1510 or g.241256.CDS.1254

14. prenyl transferase
   Farnesyl diphosphate + 4 Isopentenyl diphosphate -> all-trans-Heptaprenyl diphosphate + 4 Diphosphate  (cytosol)

15. isopentenyl-diphosphateNAD(P)+ oxidoreductase
   1-hydroxy-2-methyl-2-(E)-butenyl 4-diphosphate + H+ + NADPH -> H2O + Isopentenyl diphosphate + NADP+  (cytosol)
   Genes: g.241256.CDS.312

16. geranylgeranyltransferase
   2 2-trans,6-trans,10-trans-geranylgeranyl diphosphate(3-) <-> Prephytoene diphosphate + Diphosphate  (cytosol)
   Genes: g.241256.CDS.1763

17. geranylgeranyltransferase
   Prephytoene diphosphate <-> Phytoene + Diphosphate  (cytosol)
   Genes: g.241256.CDS.1763

18. geranylgeranyltransferase
   Prephytoene diphosphate <-> 15-cis-Phytoene + Diphosphate  (cytosol)
   Genes: g.241256.CDS.1763

Subsystem: Terpenoid backbone biosynthesis